Thiamine metabolism in an organism or community that the file does not name
Subsystem of SRR9274882.asm1 (Gibbons-Lab/2021_microbiome_course_data), a genome-scale metabolic model of an organism or community that the file does not name. It holds 4 reactions and 3 genes.
The model file names no subsystems; reactions are grouped by the subsystem or pathway that their identifiers have in BiGG, VMH, KEGG or MetaCyc, so a group may be only a fragment of its pathway.

reaction | equation | compartment | EC | gene rule | PMID
THMP: Thiamin phosphatase | H2O + Thiamin monophosphate => Phosphate + Thiamin | cytosol | 3.1.3.2 | - | -
TMDPK: Thiamine diphosphokinase | ATP + Thiamin => AMP + H+ + Thiamine diphosphate | cytosol | 2.7.6.2 | k141_44_188 | -
TMN: Thiaminase | H2O + Thiamin => 4-Amino-5-hydroxymethyl-2-methylpyrimidine + 4-Methyl-5-(2-hydroxyethyl)-thiazole + H+ | cytosol | 3.5.99.2 | k141_44_2 | -
THZSN_1: Thiazole synthesis from xylulose | L-Cysteine + 1-deoxy-D-xylulose + Oxidized ferredoxin + L-Tyrosine => 4-Hydroxy-benzyl alcohol + 4-Methyl-5-(2-hydroxyethyl)-thiazole + CO2 + Reduced ferredoxin + H2O + 2 H+ + Ammonium + Pyruvate | cytosol | - | k141_40_105 | -

Genes: k141_40_105, k141_44_188, k141_44_2